Nucleotide Metabolism in an organism or community that the file does not name
Subsystem of LLm2 (Chrats-Melkonian/mi_cheese), a genome-scale metabolic model of an organism or community that the file does not name. It holds 4 reactions and 4 genes.
The model file names no subsystems; reactions are grouped by the subsystem or pathway that their identifiers have in BiGG, VMH, KEGG or MetaCyc, so a group may be only a fragment of its pathway.

- AMP + Inorganic triphosphate <=> ADP + Diphosphate in the cytosol. Adenylate kinase (Inorganic triphosphate) (EC 2.7.4.3), encoded by CHCC6086_ID_1_182.
- CMP + H+ + H2O => Ammonium + UMP in the cytosol. CMP deaminase (EC 3.5.4.12), encoded by CHCC6086_ID_11_89.
- ATP + Ammonium + UTP => ADP + CTP + 2 H+ + Phosphate in the cytosol. CTP synthase  NH3 (EC 6.3.4.2), encoded by CHCC6086_ID_15_164.
- H+ + H2O + 5-Methylcytosine <=> Ammonium + Thymine in the cytosol. 5-Methylcytosine aminohydrolase (EC 3.5.4.1), encoded by CHCC6086_ID_6_64.

Genes: CHCC6086_ID_1_182, CHCC6086_ID_11_89, CHCC6086_ID_15_164, CHCC6086_ID_6_64